31753 (SBRG/Pseudomonas_putida_GEMs): Glycolysis / Gluconeogenesis
Organism: an organism or community that the file does not name
13 reactions and 21 genes.
The model file names no subsystems; reactions are grouped by the subsystem or pathway that their identifiers have in BiGG, VMH, KEGG or MetaCyc, so a group may be only a fragment of its pathway.

1. enolase (ENO), EC 4.2.1.11
   D-Glycerate 2-phosphate <-> H2O + Phosphoenolpyruvate  (cytosol)
   Genes: PP_1612

2. pyruvate kinase (PYK), EC 2.7.1.40
   ADP + H+ + Phosphoenolpyruvate -> ATP + Pyruvate  (cytosol)
   Genes: PP_1362 or 12633_03891

3. phosphoenolpyruvate synthase (PPS), EC 2.7.9.2
   ATP + H2O + Pyruvate -> AMP + 2 H+ + Phosphoenolpyruvate + Phosphate  (cytosol)
   Genes: PP_2082

4. pyruvate dehydrogenase (PDH), EC 1.2.1, 1.2.1.51, 1.2.4.1
   Coenzyme A + Nicotinamide adenine dinucleotide + Pyruvate -> Acetyl-CoA + CO2 + Nicotinamide adenine dinucleotide - reduced  (cytosol)
   Genes: (aceE [PP_0339] and aceF [PP_0338] and lpdG [PP_4187]) or (aceE [PP_0339] and aceF [PP_0338] and lpd [PP_5366]) or 12633_00636 or 12633_00635

5. fructose bisphosphate aldolase (FBA), EC 4.1.2.13
   D-Fructose 1,6-bisphosphate <-> Dihydroxyacetone phosphate + Glyceraldehyde 3-phosphate  (cytosol)
   Genes: PP_4960

6. triose phosphate isomerase (TPI), EC 5.3.1.1
   Dihydroxyacetone phosphate <-> Glyceraldehyde 3-phosphate  (cytosol)
   Genes: PP_4715

7. glyceraldehyde 3 phosphate dehydrogenase (GAPD), EC 1.2.1.12
   Glyceraldehyde 3-phosphate + Nicotinamide adenine dinucleotide + Phosphate <-> 3-Phospho-D-glyceroyl phosphate + H+ + Nicotinamide adenine dinucleotide - reduced  (cytosol)
   Genes: PP_1009 or 12633_01655

8. phosphoglycerate kinase (PGK), EC 2.7.2.3
   3-Phospho-D-glycerate + ATP <-> 3-Phospho-D-glyceroyl phosphate + ADP  (cytosol)
   Genes: PP_4963

9. Glyceraldehyde-3-phosphate dehydrogenase (NAD(P)+) (phosphorylating) (GAPDi_nadp), EC 1.2.1.13, 1.2.1.59
   Glyceraldehyde 3-phosphate + Nicotinamide adenine dinucleotide phosphate + Phosphate <-> 3-Phospho-D-glyceroyl phosphate + H+ + Nicotinamide adenine dinucleotide phosphate - reduced  (cytosol)
   Genes: PP_0665 or PP_3443

10. fructose bisphosphatase (FBP), EC 3.1.3.11
   D-Fructose 1,6-bisphosphate + H2O -> D-Fructose 6-phosphate + Phosphate  (cytosol)
   Genes: PP_5040

11. glucose 6 phosphate isomerase (PGI), EC 5.3.1.9
   D-Glucose 6-phosphate <-> D-Fructose 6-phosphate  (cytosol)
   Genes: 12633_04732

12. glucose 1 phosphate adenylyltransferase (GLGC), EC 2.7.7.27
   ATP + D-Glucose 1-phosphate + H+ -> ADPglucose + Diphosphate  (cytosol)

13. phosphoglycerate mutase (PGM), EC 5.4.2.1
   D-Glycerate 2-phosphate <-> 3-Phospho-D-glycerate  (cytosol)
   Genes: 12633_03555 or 12633_05175